Protein degradation in Homo sapiens
Subsystem of blankName (saracardoso/Metabolic_Models), a genome-scale metabolic model of Homo sapiens. It holds 35 reactions and 21 genes.

1. MAR05258
   albumin + 608 ATP + 1216 H2O => 608 ADP + 63 alanine + 27 arginine + 17 asparagine + 36 aspartate + 35 cysteine + 62 glutamate + 20 glutamine + 13 glycine + 619 H+ + 16 histidine + 9 isoleucine + 64 leucine + 60 lysine + 7 methionine + 35 phenylalanine + 608 Pi + 24 proline + 28 serine + 29 threonine + 2 tryptophan + 19 tyrosine + 43 valine  (cytosol)
   Genes: ALB Closed in the default model.

2. MAR05259
   albumin [lysosome] + 608 ATP [lysosome] + 1216 H2O [lysosome] => 608 ADP [lysosome] + 63 alanine [lysosome] + 27 arginine [lysosome] + 17 asparagine [lysosome] + 36 aspartate [lysosome] + 35 cysteine [lysosome] + 62 glutamate [lysosome] + 20 glutamine [lysosome] + 13 glycine [lysosome] + 619 H+ [cytosol] + 16 histidine [lysosome] + 9 isoleucine [lysosome] + 64 leucine [lysosome] + 60 lysine [lysosome] + 7 methionine [lysosome] + 35 phenylalanine [lysosome] + 608 Pi [lysosome] + 24 proline [lysosome] + 28 serine [lysosome] + 29 threonine [lysosome] + 2 tryptophan [lysosome] + 19 tyrosine [lysosome] + 43 valine [lysosome]
   Genes: CTSA or CTSG or LGMN or CTSZ or CTSH or CTSC or CTSD or NAPSA or CTSL or CTSV or CTSK or CTSS or CTSB or TPP1 or CTSW or CTSF or CTSE or CTSO Closed in the default model.

3. MAR05260
   antichymotrypsin + 422 ATP + 844 H2O => 422 ADP + 34 alanine + 16 arginine + 19 asparagine + 25 aspartate + 3 cysteine + 29 glutamate + 17 glutamine + 16 glycine + 434 H+ + 9 histidine + 20 isoleucine + 59 leucine + 26 lysine + 14 methionine + 25 phenylalanine + 422 Pi + 16 proline + 30 serine + 29 threonine + 3 tryptophan + 9 tyrosine + 24 valine  (cytosol) Closed in the default model.

4. MAR05261
   antichymotrypsin + 422 ATP + 844 H2O => 422 ADP + 34 alanine + 16 arginine + 19 asparagine + 25 aspartate + 3 cysteine + 29 glutamate + 17 glutamine + 16 glycine + 434 H+ + 9 histidine + 20 isoleucine + 59 leucine + 26 lysine + 14 methionine + 25 phenylalanine + 422 Pi + 16 proline + 30 serine + 29 threonine + 3 tryptophan + 9 tyrosine + 24 valine  (lysosome)
   Genes: CTSA or CTSG or LGMN or CTSZ or CTSH or CTSC or CTSD or NAPSA or CTSL or CTSV or CTSK or CTSS or CTSB or TPP1 or CTSW or CTSF or CTSE or CTSO Closed in the default model.

5. MAR05262
   antitrypsin + 417 ATP + 834 H2O => 417 ADP + 26 alanine + 7 arginine + 19 asparagine + 24 aspartate + 3 cysteine + 32 glutamate + 18 glutamine + 24 glycine + 432 H+ + 13 histidine + 20 isoleucine + 51 leucine + 34 lysine + 10 methionine + 27 phenylalanine + 417 Pi + 19 proline + 25 serine + 30 threonine + 3 tryptophan + 6 tyrosine + 27 valine  (cytosol) Closed in the default model.

6. MAR05263
   antitrypsin + 417 ATP + 834 H2O => 417 ADP + 26 alanine + 7 arginine + 19 asparagine + 24 aspartate + 3 cysteine + 32 glutamate + 18 glutamine + 24 glycine + 432 H+ + 13 histidine + 20 isoleucine + 51 leucine + 34 lysine + 10 methionine + 27 phenylalanine + 417 Pi + 19 proline + 25 serine + 30 threonine + 3 tryptophan + 6 tyrosine + 27 valine  (lysosome)
   Genes: CTSA or CTSG or LGMN or CTSZ or CTSH or CTSC or CTSD or NAPSA or CTSL or CTSV or CTSK or CTSS or CTSB or TPP1 or CTSW or CTSF or CTSE or CTSO Closed in the default model.

7. MAR05264
   apoB100 + 4560 ATP + 9120 H2O => 4560 ADP + 275 alanine + 150 arginine + 247 asparagine + 233 aspartate + 25 cysteine + 298 glutamate + 230 glutamine + 207 glycine + 4584 H+ + 115 histidine + 285 isoleucine + 533 leucine + 357 lysine + 79 methionine + 224 phenylalanine + 4560 Pi + 171 proline + 392 serine + 300 threonine + 37 tryptophan + 151 tyrosine + 252 valine  (cytosol) Closed in the default model.

8. MAR05265
   apoB100 + 4560 ATP + 9120 H2O => 4560 ADP + 275 alanine + 150 arginine + 247 asparagine + 233 aspartate + 25 cysteine + 298 glutamate + 230 glutamine + 207 glycine + 4584 H+ + 115 histidine + 285 isoleucine + 533 leucine + 357 lysine + 79 methionine + 224 phenylalanine + 4560 Pi + 171 proline + 392 serine + 300 threonine + 37 tryptophan + 151 tyrosine + 252 valine  (lysosome)
   Genes: CTSA or CTSG or LGMN or CTSZ or CTSH or CTSC or CTSD or NAPSA or CTSL or CTSV or CTSK or CTSS or CTSB or TPP1 or CTSW or CTSF or CTSE or CTSO

9. MAR05266
   apo-[ACP] + 123 ATP + 246 H2O => 123 ADP + 11 alanine + 9 arginine + asparagine + 8 aspartate + 2 cysteine + 5 glutamate + 7 glutamine + 6 glycine + 123 H+ + histidine + 4 isoleucine + 20 leucine + 4 lysine + 5 methionine + 3 phenylalanine + 123 Pi + 9 proline + 8 serine + 6 threonine + 4 tyrosine + 11 valine  (cytosol) Closed in the default model.

10. MAR05267
   86 ATP + 172 H2O + mitoApo-[ACP] => 86 ADP + 3 alanine + arginine + asparagine + 13 aspartate + cysteine + 9 glutamate + 3 glutamine + 3 glycine + 100 H+ + histidine + 8 isoleucine + 10 leucine + 7 lysine + 5 methionine + 3 phenylalanine + 86 Pi + 5 proline + 3 serine + threonine + 4 tyrosine + 6 valine  (mitochondria) Closed in the default model.

11. MAR05268
   apoC1 + 82 ATP + 164 H2O => 82 ADP + 5 alanine + 4 arginine + asparagine + 4 aspartate + 8 glutamate + 3 glutamine + 3 glycine + 81 H+ + 4 isoleucine + 12 leucine + 9 lysine + 2 methionine + 4 phenylalanine + 82 Pi + 4 proline + 9 serine + 3 threonine + tryptophan + 7 valine  (cytosol) Closed in the default model.

12. MAR05269
   apoC2 + 100 ATP + 200 H2O => 100 ADP + 7 alanine + 2 arginine + asparagine + 4 aspartate + 8 glutamate + 8 glutamine + 5 glycine + 104 H+ + isoleucine + 15 leucine + 6 lysine + 3 methionine + 4 phenylalanine + 100 Pi + 5 proline + 9 serine + 10 threonine + tryptophan + 5 tyrosine + 7 valine  (cytosol) Closed in the default model.

13. MAR05270
   apoC3 + 98 ATP + 196 H2O => 98 ADP + 15 alanine + 4 arginine + 7 aspartate + 5 glutamate + 6 glutamine + 3 glycine + 100 H+ + histidine + 11 leucine + 6 lysine + 3 methionine + 4 phenylalanine + 98 Pi + 3 proline + 12 serine + 5 threonine + 3 tryptophan + 2 tyrosine + 9 valine  (cytosol) Closed in the default model.

14. MAR05271
   2673 ATP + fibrinogen + 5346 H2O => 2673 ADP + 134 alanine + 134 arginine + 138 asparagine + 176 aspartate + 48 cysteine + 186 glutamate + 110 glutamine + 262 glycine + 2747 H+ + 62 histidine + 104 isoleucine + 166 leucine + 154 lysine + 48 methionine + 98 phenylalanine + 2673 Pi + 114 proline + 278 serine + 182 threonine + 60 tryptophan + 98 tyrosine + 122 valine  (cytosol) Closed in the default model.

15. MAR05272
   2673 ATP + fibrinogen + 5346 H2O => 2673 ADP + 134 alanine + 134 arginine + 138 asparagine + 176 aspartate + 48 cysteine + 186 glutamate + 110 glutamine + 262 glycine + 2747 H+ + 62 histidine + 104 isoleucine + 166 leucine + 154 lysine + 48 methionine + 98 phenylalanine + 2673 Pi + 114 proline + 278 serine + 182 threonine + 60 tryptophan + 98 tyrosine + 122 valine  (lysosome)
   Genes: CTSA or CTSG or LGMN or CTSZ or CTSH or CTSC or CTSD or NAPSA or CTSL or CTSV or CTSK or CTSS or CTSB or TPP1 or CTSW or CTSF or CTSE or CTSO Closed in the default model.

16. MAR05273
   405 ATP + 810 H2O + haptoglobin => 405 ADP + 30 alanine + 9 arginine + 21 asparagine + 25 aspartate + 12 cysteine + 25 glutamate + 17 glutamine + 31 glycine + 411 H+ + 13 histidine + 18 isoleucine + 31 leucine + 35 lysine + 5 methionine + 8 phenylalanine + 405 Pi + 21 proline + 18 serine + 22 threonine + 8 tryptophan + 21 tyrosine + 36 valine  (cytosol) Closed in the default model.

17. MAR05274
   405 ATP + 810 H2O + haptoglobin => 405 ADP + 30 alanine + 9 arginine + 21 asparagine + 25 aspartate + 12 cysteine + 25 glutamate + 17 glutamine + 31 glycine + 411 H+ + 13 histidine + 18 isoleucine + 31 leucine + 35 lysine + 5 methionine + 8 phenylalanine + 405 Pi + 21 proline + 18 serine + 22 threonine + 8 tryptophan + 21 tyrosine + 36 valine  (lysosome)
   Genes: CTSA or CTSG or LGMN or CTSZ or CTSH or CTSC or CTSD or NAPSA or CTSL or CTSV or CTSK or CTSS or CTSB or TPP1 or CTSW or CTSF or CTSE or CTSO Closed in the default model.

18. MAR05275
   809 ATP + 1618 H2O + plasminogen => 809 ADP + 37 alanine + 42 arginine + 40 asparagine + 36 aspartate + 48 cysteine + 56 glutamate + 31 glutamine + 62 glycine + 810 H+ + 24 histidine + 22 isoleucine + 48 leucine + 49 lysine + 11 methionine + 21 phenylalanine + 809 Pi + 69 proline + 56 serine + 61 threonine + 19 tryptophan + 30 tyrosine + 48 valine  (cytosol) Closed in the default model.

19. MAR05276
   809 ATP + 1618 H2O + plasminogen => 809 ADP + 37 alanine + 42 arginine + 40 asparagine + 36 aspartate + 48 cysteine + 56 glutamate + 31 glutamine + 62 glycine + 810 H+ + 24 histidine + 22 isoleucine + 48 leucine + 49 lysine + 11 methionine + 21 phenylalanine + 809 Pi + 69 proline + 56 serine + 61 threonine + 19 tryptophan + 30 tyrosine + 48 valine  (lysosome)
   Genes: CTSA or CTSG or LGMN or CTSZ or CTSH or CTSC or CTSD or NAPSA or CTSL or CTSV or CTSK or CTSS or CTSB or TPP1 or CTSW or CTSF or CTSE or CTSO Closed in the default model.

20. MAR05277
   621 ATP + 1242 H2O + prothrombin => 621 ADP + 42 alanine + 44 arginine + 25 asparagine + 35 aspartate + 26 cysteine + 51 glutamate + 26 glutamine + 49 glycine + 634 H+ + 13 histidine + 22 isoleucine + 51 leucine + 29 lysine + 9 methionine + 21 phenylalanine + 621 Pi + 33 proline + 38 serine + 36 threonine + 14 tryptophan + 21 tyrosine + 37 valine  (cytosol) Closed in the default model.

21. MAR05278
   621 ATP + 1242 H2O + prothrombin => 621 ADP + 42 alanine + 44 arginine + 25 asparagine + 35 aspartate + 26 cysteine + 51 glutamate + 26 glutamine + 49 glycine + 634 H+ + 13 histidine + 22 isoleucine + 51 leucine + 29 lysine + 9 methionine + 21 phenylalanine + 621 Pi + 33 proline + 38 serine + 36 threonine + 14 tryptophan + 21 tyrosine + 37 valine  (lysosome)
   Genes: CTSA or CTSG or LGMN or CTSZ or CTSH or CTSC or CTSD or NAPSA or CTSL or CTSV or CTSK or CTSS or CTSB or TPP1 or CTSW or CTSF or CTSE or CTSO Closed in the default model.

22. MAR05279
   MAM00186c + 697 ATP + 1394 H2O => 697 ADP + 61 alanine + 27 arginine + 34 asparagine + 45 aspartate + 40 cysteine + 42 glutamate + 17 glutamine + 52 glycine + 699 H+ + 19 histidine + 15 isoleucine + 65 leucine + 58 lysine + 10 methionine + 28 phenylalanine + 697 Pi + 32 proline + 41 serine + 30 threonine + 8 tryptophan + 26 tyrosine + 48 valine  (cytosol) Closed in the default model.

23. MAR05280
   MAM00186l + 697 ATP + 1394 H2O => 697 ADP + 61 alanine + 27 arginine + 34 asparagine + 45 aspartate + 40 cysteine + 42 glutamate + 17 glutamine + 52 glycine + 699 H+ + 19 histidine + 15 isoleucine + 65 leucine + 58 lysine + 10 methionine + 28 phenylalanine + 697 Pi + 32 proline + 41 serine + 30 threonine + 8 tryptophan + 26 tyrosine + 48 valine  (lysosome)
   Genes: CTSA or CTSG or LGMN or CTSZ or CTSH or CTSC or CTSD or NAPSA or CTSL or CTSV or CTSK or CTSS or CTSB or TPP1 or CTSW or CTSF or CTSE or CTSO Closed in the default model.

24. MAR05281
   apoE + 316 ATP + 632 H2O => 316 ADP + 39 alanine + 34 arginine + asparagine + 11 aspartate + 2 cysteine + 40 glutamate + 32 glutamine + 18 glycine + 320 H+ + 2 histidine + 2 isoleucine + 41 leucine + 13 lysine + 8 methionine + 4 phenylalanine + 316 Pi + 8 proline + 14 serine + 12 threonine + 8 tryptophan + 4 tyrosine + 24 valine  (cytosol) Closed in the default model.

25. MAR05282
   apoE + 316 ATP + 632 H2O => 316 ADP + 39 alanine + 34 arginine + asparagine + 11 aspartate + 2 cysteine + 40 glutamate + 32 glutamine + 18 glycine + 320 H+ + 2 histidine + 2 isoleucine + 41 leucine + 13 lysine + 8 methionine + 4 phenylalanine + 316 Pi + 8 proline + 14 serine + 12 threonine + 8 tryptophan + 4 tyrosine + 24 valine  (lysosome)
   Genes: CTSA or CTSG or LGMN or CTSZ or CTSH or CTSC or CTSD or NAPSA or CTSL or CTSV or CTSK or CTSS or CTSB or TPP1 or CTSW or CTSF or CTSE or CTSO

26. MAR05283
   apoA1 + 266 ATP + 532 H2O => 266 ADP + 23 alanine + 17 arginine + 5 asparagine + 16 aspartate + 30 glutamate + 19 glutamine + 11 glycine + 273 H+ + 6 histidine + 41 leucine + 22 lysine + 4 methionine + 8 phenylalanine + 266 Pi + 10 proline + 16 serine + 12 threonine + 5 tryptophan + 7 tyrosine + 15 valine  (cytosol) Closed in the default model.

27. MAR05284
   apoA1 + 266 ATP + 532 H2O => 266 ADP + 23 alanine + 17 arginine + 5 asparagine + 16 aspartate + 30 glutamate + 19 glutamine + 11 glycine + 273 H+ + 6 histidine + 41 leucine + 22 lysine + 4 methionine + 8 phenylalanine + 266 Pi + 10 proline + 16 serine + 12 threonine + 5 tryptophan + 7 tyrosine + 15 valine  (lysosome)
   Genes: CTSA or CTSG or LGMN or CTSZ or CTSH or CTSC or CTSD or NAPSA or CTSL or CTSV or CTSK or CTSS or CTSB or TPP1 or CTSW or CTSF or CTSE or CTSO Closed in the default model.

28. MAR05285
   284 ATP + 568 H2O + STAR => 284 ADP + 21 alanine + 20 arginine + 11 asparagine + 10 aspartate + 5 cysteine + 22 glutamate + 17 glutamine + 21 glycine + 277 H+ + 6 histidine + 10 isoleucine + 31 leucine + 19 lysine + 12 methionine + 6 phenylalanine + 284 Pi + 12 proline + 20 serine + 12 threonine + 5 tryptophan + 4 tyrosine + 21 valine  (lysosome)
   Genes: CTSA or CTSG or LGMN or CTSZ or CTSH or CTSC or CTSD or NAPSA or CTSL or CTSV or CTSK or CTSS or CTSB or TPP1 or CTSW or CTSF or CTSE or CTSO Closed in the default model.

29. MAR05286
   192 ATP + GM2A + 384 H2O => 192 ADP + 10 alanine + 4 arginine + 3 asparagine + 9 aspartate + 8 cysteine + 11 glutamate + 4 glutamine + 13 glycine + 197 H+ + 3 histidine + 12 isoleucine + 28 leucine + 11 lysine + 4 methionine + 5 phenylalanine + 192 Pi + 19 proline + 20 serine + 10 threonine + 3 tryptophan + 4 tyrosine + 12 valine  (lysosome)
   Genes: CTSA or CTSG or LGMN or CTSZ or CTSH or CTSC or CTSD or NAPSA or CTSL or CTSV or CTSK or CTSS or CTSB or TPP1 or CTSW or CTSF or CTSE or CTSO Closed in the default model.

30. MAR05287
   apocytochrome-C + 324 ATP + 648 H2O => 324 ADP + 38 alanine + 23 arginine + 5 asparagine + 14 aspartate + 6 cysteine + 15 glutamate + 7 glutamine + 28 glycine + 316 H+ + 10 histidine + 6 isoleucine + 37 leucine + 14 lysine + 14 methionine + 10 phenylalanine + 324 Pi + 26 proline + 25 serine + 10 threonine + 3 tryptophan + 14 tyrosine + 20 valine  (lysosome)
   Genes: CTSA or CTSG or LGMN or CTSZ or CTSH or CTSC or CTSD or NAPSA or CTSL or CTSV or CTSK or CTSS or CTSB or TPP1 or CTSW or CTSF or CTSE or CTSO Closed in the default model.

31. MAR05288, EC 4.2.1.134
   349 ATP + glycogenin + 698 H2O => 349 ADP + 22 alanine + 12 arginine + 12 asparagine + 26 aspartate + 6 cysteine + 15 glutamate + 14 glutamine + 18 glycine + 360 H+ + 9 histidine + 12 isoleucine + 39 leucine + 18 lysine + 8 methionine + 20 phenylalanine + 349 Pi + 15 proline + 31 serine + 25 threonine + 7 tryptophan + 13 tyrosine + 28 valine  (cytosol)
   Genes: HACD1 or HACD2
   Evidence: PMID 10395894, 10721716, 15489334, 8602861, 8661012 Closed in the default model.

32. MAR05290
   apoB48 + 4562 ATP + 9124 H2O => 4562 ADP + 276 alanine + 150 arginine + 245 asparagine + 234 aspartate + 24 cysteine + 297 glutamate + 231 glutamine + 207 glycine + 4587 H+ + 114 histidine + 287 isoleucine + 536 leucine + 356 lysine + 79 methionine + 224 phenylalanine + 4562 Pi + 171 proline + 393 serine + 299 threonine + 37 tryptophan + 153 tyrosine + 250 valine  (lysosome)
   Genes: CTSA or CTSG or LGMN or CTSZ or CTSH or CTSC or CTSD or NAPSA or CTSL or CTSV or CTSK or CTSS or CTSB or TPP1 or CTSW or CTSF or CTSE or CTSO

33. MAR05291
   474 ATP + 948 H2O + LPL => 474 ADP + 34 alanine + 22 arginine + 20 asparagine + 22 aspartate + 10 cysteine + 31 glutamate + 13 glutamine + 32 glycine + 470 H+ + 16 histidine + 25 isoleucine + 38 leucine + 35 lysine + 7 methionine + 21 phenylalanine + 474 Pi + 20 proline + 43 serine + 25 threonine + 9 tryptophan + 17 tyrosine + 35 valine  (lysosome) Closed in the default model.

34. MAR09817
   104 ATP + 208 H2O + thioredoxin => 104 ADP + 8 alanine + 3 asparagine + 7 aspartate + 5 cysteine + 10 glutamate + 5 glutamine + 5 glycine + 109 H+ + histidine + 4 isoleucine + 6 leucine + 12 lysine + 3 methionine + 9 phenylalanine + 104 Pi + 3 proline + 7 serine + 4 threonine + tryptophan + tyrosine + 11 valine  (cytosol) Closed in the default model.

35. MAR09818
   165 ATP + 330 H2O + mitothioredoxin => 165 ADP + 11 alanine + 9 arginine + 4 asparagine + 12 aspartate + 3 cysteine + 6 glutamate + 10 glutamine + 10 glycine + 163 H+ + 3 histidine + 9 isoleucine + 15 leucine + 11 lysine + 4 methionine + 6 phenylalanine + 165 Pi + 12 proline + 8 serine + 12 threonine + 2 tryptophan + 2 tyrosine + 17 valine  (cytosol) Closed in the default model.

Genes: ALB, CTSA, CTSG, LGMN, CTSZ, CTSH, CTSC, CTSD, NAPSA, CTSL, CTSV, CTSK, CTSS, CTSB, TPP1, CTSW, CTSF, CTSE, CTSO, HACD1, HACD2